Nucleotides in an organism or community that the file does not name
Subsystem of SRR9206047.asm1 (Gibbons-Lab/2021_microbiome_course_data), a genome-scale metabolic model of an organism or community that the file does not name. It holds 7 reactions and 7 genes.
The model file names no subsystems; reactions are grouped by the subsystem or pathway that their identifiers have in BiGG, VMH, KEGG or MetaCyc, so a group may be only a fragment of its pathway.

1. Adenylate kinase (d form) (ADKd)
   DAMP + DATP <-> 2 DADP  (cytosol)
   Genes: k141_181_140

2. 3'-Phospho-5'-adenylyl sulfate 3'-phosphohydrolase (BPNT2), EC 3.1.3.7
   H2O + 3'-Phosphoadenylyl sulfate -> Adenosine 5'-phosphosulfate + Phosphate  (cytosol)
   Genes: k141_39_13

3. Adenylate kinase (CPK1)
   CMP + CTP <-> 2 CDP  (cytosol)
   Genes: k141_181_140

4. Adenylate kinase (CYTK2_1)
   CTP + DCMP <-> CDP + DCDP  (cytosol)
   Genes: k141_181_140

5. Nucleoside-diphosphatase (dUDP) (NDP8), EC 3.6.1.23
   DUDP + H2O -> DUMP + H+ + Phosphate  (cytosol)
   Genes: k141_101_17

6. Nucleoside-diphosphate kinase (ATP dIDP) (NDPK10), EC 2.7.4.6
   ATP + DIDP; 2'-deoxyinosine-5'-diphosphate(3-) <-> ADP + DITP(4-)  (cytosol)
   Genes: k141_181_140 or k141_81_31

7. Sulfate adenylyltransferase (SADT), EC 2.7.7.4
   ATP + H+ + Sulfate -> Adenosine 5'-phosphosulfate + Diphosphate  (cytosol)
   Genes: k141_39_15 or (k141_39_16 and k141_39_17)

Genes: k141_181_140, k141_39_13, k141_101_17, k141_81_31, k141_39_15, k141_39_16, k141_39_17